A KEGG organism pathway
Organism: Escherichia coli O6:K2:H1 CFT073 (UPEC) (Prokaryotes > Bacteria > Enterobacteria > Escherichia)
Genes are placed on KEGG's reference pathway by orthology. The organism may not use every step.

Reaction sequence 1:
Step 1: L-Glutamate => gamma-L-Glutamyl-L-cysteine. ATP + L-Glutamate + L-Cysteine <=> ADP + Orthophosphate + gamma-L-Glutamyl-L-cysteine (R00894, EC 6.3.2.2). Catalysed by glutamate---cysteine ligase: gshA (c3245); glutamate---cysteine ligase / carboxylate-amine ligase: ybdK (c0667).
Step 2: gamma-L-Glutamyl-L-cysteine => Glutathione. ATP + gamma-L-Glutamyl-L-cysteine + Glycine <=> ADP + Orthophosphate + Glutathione (R00497, EC 6.3.2.3). Catalysed by glutathione synthase: gshB (c3533).

Further reactions:
- 5-Oxoproline => L-Glutamate. ATP + 5-Oxoproline + 2 H2O <=> ADP + Orthophosphate + L-Glutamate (R00251, EC 3.5.2.9). Catalysed by 5-oxoprolinase (ATP-hydrolysing) subunit A: ybgL (c0792); 5-oxoprolinase (ATP-hydrolysing) subunit B: ybgJ (c0790); 5-oxoprolinase (ATP-hydrolysing) subunit C: ybgK (c0791).
- NADPH + Glutathione disulfide => NADP+ + Glutathione. 2 Glutathione + NADP+ <=> Glutathione disulfide + NADPH + H+ (R00115, EC 1.8.1.7). Catalysed by glutathione reductase (NADPH): gor (c4299).
- Glutathione => Glutathione disulfide. Hydrogen peroxide + 2 Glutathione <=> Glutathione disulfide + 2 H2O (R00274, EC 1.11.1.9). Catalysed by glutathione peroxidase: btuE (c2106).
- Glutathione => Cys-Gly + L-Glutamate. Glutathione + H2O <=> Cys-Gly + L-Glutamate (R00494, EC 3.4.19.13). Catalysed by gamma-glutamyltranspeptidase / glutathione hydrolase: ggt (c4236).
- Cys-Gly => Glycine + L-Cysteine. Cys-Gly + H2O <=> L-Cysteine + Glycine (R00899, EC 3.4.11.1, 3.4.11.2, 3.4.11.23, 3.4.13.-). Catalysed by leucyl aminopeptidase: pepA (c5360); aminopeptidase N: pepN (c1075); dipeptidase D: pepD (c0383); PepB aminopeptidase: pepB (c3048).
- Glutathione + L-Amino acid => (5-L-Glutamyl)-L-amino acid + Cys-Gly. Glutathione + L-Amino acid <=> Cys-Gly + (5-L-Glutamyl)-L-amino acid (R01262, EC 2.3.2.2). Catalysed by gamma-glutamyltranspeptidase / glutathione hydrolase: ggt.
- Spermidine + Glutathione => Glutathionylspermidine. ATP + Glutathione + Spermidine <=> ADP + Orthophosphate + Glutathionylspermidine (R01917, EC 6.3.1.8). Catalysed by glutathionylspermidine amidase/synthetase: gsp (c3725).
- Glutathionylspermidine => Spermidine + Glutathione. Glutathionylspermidine + H2O <=> Glutathione + Spermidine (R01918, EC 3.5.1.78). Catalysed by glutathionylspermidine amidase/synthetase: gsp.
- RX + Glutathione => R-S-Glutathione. RX + Glutathione <=> Halide + R-S-Glutathione (R03522, EC 2.5.1.18). Catalysed by glutathione S-transferase: yliJ (c0923), gst (c2027), yfcF (c2844).
- R-S-Glutathione => R-S-Cysteinylglycine + L-Glutamate. R-S-Glutathione + H2O <=> R-S-Cysteinylglycine + L-Glutamate (R03916, EC 2.3.2.2). Catalysed by gamma-glutamyltranspeptidase / glutathione hydrolase: ggt.
- R-S-Cysteinylglycine => S-Substituted L-cysteine + Glycine. R-S-Cysteinylglycine + H2O <=> S-Substituted L-cysteine + Glycine (R04951, EC 3.4.11.1, 3.4.11.2, 3.4.11.23, 3.4.13.-). Catalysed by leucyl aminopeptidase: pepA; aminopeptidase N: pepN; dipeptidase D: pepD; PepB aminopeptidase: pepB.
- Glutathione <=> Cys-Gly + 5-Oxoproline (R11861, EC 4.3.2.7). Catalysed by glutathione-specific gamma-glutamylcyclotransferase: chaC (c1678).
- NADP+ => NADPH. Isocitrate + NADP+ <=> 2-Oxoglutarate + CO2 + NADPH + H+ (R00267, EC 1.1.1.42). Catalysed by isocitrate dehydrogenase: icdA (c1517).
- NADP+ => NADPH. 6-Phospho-D-gluconate + NADP+ <=> D-Ribulose 5-phosphate + CO2 + NADPH + H+ (R01528, EC 1.1.1.44). Catalysed by 6-phosphogluconate dehydrogenase: gnd (c2556).
- NADP+ => NADPH. beta-D-Glucose 6-phosphate + NADP+ <=> D-Glucono-1,5-lactone 6-phosphate + NADPH + H+ (R02736, EC 1.1.1.363, 1.1.1.49). Catalysed by glucose-6-phosphate 1-dehydrogenase: zwf (c2265).
- L-Ornithine => Putrescine. L-Ornithine <=> Putrescine + CO2 (R00670, EC 4.1.1.17). Catalysed by ornithine decarboxylase: speF (c0777), speC (c3553).
- Putrescine => Spermidine. S-Adenosylmethioninamine + Putrescine <=> 5'-Methylthioadenosine + Spermidine (R01920, EC 2.5.1.16). Catalysed by spermidine synthase: speE (c0150).
- Cadaverine => Aminopropylcadaverine. S-Adenosylmethioninamine + Cadaverine <=> 5'-Methylthioadenosine + Aminopropylcadaverine (R08359, EC 2.5.1.16). Catalysed by spermidine synthase: speE.

This pathway is Glutathione metabolism - Escherichia coli O6:K2:H1 CFT073 (UPEC).
KEGG pathway ecc00480
Class: Metabolism > Metabolism of other amino acids

Modules complete in this genome:
- Glutathione biosynthesis, glutamate => glutathione (M00118)
